Acylglycerides metabolism in Homo sapiens
Subsystem of blankName (saracardoso/Metabolic_Models), a genome-scale metabolic model of Homo sapiens. It holds 21 reactions and 39 genes.

- chylomicron → chylomicron remnant + 77243 TAG-chylomicron pool in the extracellular. MAR00001 (EC 3.1.1.34, 3.1.1.23), encoded by MGLL or ABHD12 or SDC1 or HSPG2 or ABHD6 or LPL or GPIHBP1. PMID 3942763, 1279089, 5057882, 8728311, 16200213. Closed in the default model.
- H2O + TAG-chylomicron pool → 1,2-diacylglycerol-chylomicron pool + fatty acid-chylomicron pool in the extracellular. MAR00002 (EC 3.1.1.34), encoded by LPL. KEGG R02250. Closed in the default model.
- 1,2-diacylglycerol-chylomicron pool + H2O → 1-acylglycerol-chylomicron pool + fatty acid-chylomicron pool in the extracellular. MAR00003 (EC 3.1.1.3), encoded by PNPLA4 or LIPE or PNPLA3 or LIPG or AADAC or DAGLA or DAGLB or LIPC or CEL or PNLIP or PNPLA2 or LIPF or PNLIPRP1 or PNLIPRP3 or PNLIPRP2. PMID 11040182, 1379598, 11812220, 15224187. KEGG R02687. Closed in the default model.
- 1-acylglycerol-chylomicron pool + H2O → glycerol + fatty acid-chylomicron pool in the cytosol. MAR00005 (EC 3.1.1.23), encoded by MGLL or ABHD12 or ABHD6. PMID 2318975, 15272052, 8526865, 889853, 9341166. KEGG R01351.
- FAD + sn-glycerol-3-phosphate → DHAP + FADH2 in the mitochondria. MAR00449 (EC 1.1.5.3), encoded by GPD2. PMID 7821823, 8687421, 8163052. KEGG R00848; MetaNetX MNXR99875.
- 1,2-diacylglycerol-LD-PI pool + H2O → 1-acylglycerol-LD-PI pool + H+ + fatty acid pool in the cytosol. MAR00668 (EC 3.1.1.3), encoded by PNPLA4 or LIPE or PNPLA3 or LIPG or AADAC or DAGLA or DAGLB or LIPC or CEL or PNLIP or PNPLA2 or LIPF or PNLIPRP1 or PNLIPRP3 or PNLIPRP2. PMID 11812220, 15224187. KEGG R02687.
- 1-acylglycerol-LD-PI pool + H2O → glycerol + H+ + fatty acid pool in the cytosol. MAR00683 (EC 3.1.1.23), encoded by MGLL or ABHD12 or ABHD6. PMID 15272052, 8526865, 889853, 9341166. KEGG R01351.
- 1,2-diacylglycerol-LD-PC pool + H2O → 1-acylglycerol-LD-PC pool + H+ + fatty acid pool in the cytosol. MAR00669 (EC 3.1.1.3), encoded by PNPLA4 or LIPE or PNPLA3 or LIPG or AADAC or DAGLA or DAGLB or LIPC or CEL or PNLIP or PNPLA2 or LIPF or PNLIPRP1 or PNLIPRP3 or PNLIPRP2. PMID 11812220, 15224187. KEGG R02687.
- 1-acylglycerol-LD-PC pool + H2O → glycerol + H+ + fatty acid pool in the cytosol. MAR00680 (EC 3.1.1.23), encoded by MGLL or ABHD12 or ABHD6. PMID 15272052, 8526865, 889853, 9341166. KEGG R01351.
- 1,2-diacylglycerol-LD-PE pool + H2O → 1-acylglycerol-LD-PE pool + H+ + fatty acid pool in the cytosol. MAR00670 (EC 3.1.1.3), encoded by PNPLA4 or LIPE or PNPLA3 or LIPG or AADAC or DAGLA or DAGLB or LIPC or CEL or PNLIP or PNPLA2 or LIPF or PNLIPRP1 or PNLIPRP3 or PNLIPRP2. PMID 11812220, 15224187. KEGG R02687.
- 1-acylglycerol-LD-PE pool + H2O → glycerol + H+ + fatty acid pool in the cytosol. MAR00681 (EC 3.1.1.23), encoded by MGLL or ABHD12 or ABHD6. PMID 15272052, 8526865, 889853, 9341166. KEGG R01351.
- 1,2-diacylglycerol-LD-PS pool + H2O → 1-acylglycerol-LD-PS pool + H+ + fatty acid pool in the cytosol. MAR00671 (EC 3.1.1.3), encoded by PNPLA4 or LIPE or PNPLA3 or LIPG or AADAC or DAGLA or DAGLB or LIPC or CEL or PNLIP or PNPLA2 or LIPF or PNLIPRP1 or PNLIPRP3 or PNLIPRP2. PMID 11812220, 15224187. KEGG R02687.
- 1-acylglycerol-LD-PS pool + H2O → glycerol + H+ + fatty acid pool in the cytosol. MAR00682 (EC 3.1.1.23), encoded by MGLL or ABHD12 or ABHD6. PMID 15272052, 8526865, 889853, 9341166. KEGG R01351.
- 1,2-diacylglycerol-LD-SM pool + H2O → 1-acylglycerol-LD-SM pool + H+ + fatty acid pool in the cytosol. MAR00672 (EC 3.1.1.3), encoded by PNPLA4 or LIPE or PNPLA3 or LIPG or AADAC or DAGLA or DAGLB or LIPC or CEL or PNLIP or PNPLA2 or LIPF or PNLIPRP1 or PNLIPRP3 or PNLIPRP2. PMID 11812220, 15224187. KEGG R02687.
- 1-acylglycerol-LD-SM pool + H2O → glycerol + H+ + fatty acid pool in the cytosol. MAR00684 (EC 3.1.1.23), encoded by MGLL or ABHD12 or ABHD6. PMID 15272052, 8526865, 889853, 9341166. KEGG R01351.
- DHAP + acyl-CoA pool → acylglycerone-phosphate + CoA in the cytosol. MAR07588 (EC 2.3.1.42), encoded by GNPAT. KEGG R01013; MetaNetX MNXR97362. Closed in the default model.
- 1,2-diacylglycerol-LD-TAG pool + ATP → ADP + H+ + phosphatidate-LD-TAG pool in the cytosol. MAR00604 (EC 2.7.1.107), encoded by DGKG or DGKA or DGKD or DGKH or DGKB or DGKQ or DGKZ or DGKE or DGKI or DGKK. KEGG R02240. Closed in the default model.
- 1,2-diacylglycerol-LD-TAG pool + acyl-CoA pool → CoA + TAG-LD pool in the cytosol. MAR00605 (EC 2.3.1.20, 2.3.1.22), encoded by DGAT2 or MOGAT3 or MOGAT1 or MOGAT2 or DGAT1. PMID 9789033. KEGG R02251. Closed in the default model.
- H2O + TAG-LD pool → 1,2-diacylglycerol-LD-TAG pool + H+ + fatty acid pool in the cytosol. MAR00665 (EC 3.1.1.3), encoded by PNPLA4 or LIPE or PNPLA3 or LIPG or AADAC or DAGLA or DAGLB or LIPC or CEL or PNLIP or PNPLA2 or LIPF or PNLIPRP1 or PNLIPRP3 or PNLIPRP2. PMID 11812220, 15224187. KEGG R02250. Closed in the default model.
- 1,2-diacylglycerol-LD-TAG pool + H2O → 1-acylglycerol-LD-TG1 pool + H+ + fatty acid pool in the cytosol. MAR00667 (EC 3.1.1.3), encoded by PNPLA4 or LIPE or PNPLA3 or LIPG or AADAC or DAGLA or DAGLB or LIPC or CEL or PNLIP or PNPLA2 or LIPF or PNLIPRP1 or PNLIPRP3 or PNLIPRP2. PMID 11812220, 15224187. KEGG R02687.
- 1-acylglycerol-LD-TG1 pool + H2O → glycerol + H+ + fatty acid pool in the cytosol. MAR00679 (EC 3.1.1.23), encoded by MGLL or ABHD12 or ABHD6. PMID 15272052, 8526865, 889853, 9341166. KEGG R01351.